A KEGG organism pathway
Organism: Pseudomonas sp. W03 (Prokaryotes > Bacteria > other Gammaproteobacteria > Pseudomonas) (part 2 of 10)
Derived from the reference map by orthology, which does not show that the pathway is active here.

Reaction sequence 4
11. 1-(5'-Phosphoribosyl)-5-formamido-4-imidazolecarboxamide <=> IMP. IMP + H2O <=> 1-(5'-Phosphoribosyl)-5-formamido-4-imidazolecarboxamide (R01127, EC 3.5.4.10). Catalysed by phosphoribosylaminoimidazolecarboxamide formyltransferase / IMP cyclohydrolase: purH.

Reaction sequence 5
1. Pyruvate <=> (S)-2-Acetolactate. (S)-2-Acetolactate + CO2 <=> 2 Pyruvate (R00226, EC 2.2.1.6). Catalysed by acetolactate synthase I/II/III large subunit: SD196_12175, SD196_19995, SD196_21435, SD196_23050; acetolactate synthase I/III small subunit: ilvN (SD196_23045).
2. (S)-2-Acetolactate <=> 3-Hydroxy-3-methyl-2-oxobutanoic acid (R05071, EC 1.1.1.86). Catalysed by ketol-acid reductoisomerase: ilvC (SD196_23040).
3. 3-Hydroxy-3-methyl-2-oxobutanoic acid => (R)-2,3-Dihydroxy-3-methylbutanoate. (R)-2,3-Dihydroxy-3-methylbutanoate + NADP+ <=> 3-Hydroxy-3-methyl-2-oxobutanoic acid + NADPH + H+ (R04440, EC 1.1.1.86). Catalysed by ketol-acid reductoisomerase: ilvC.
Alternative to steps 2-3: (S)-2-Acetolactate => (R)-2,3-Dihydroxy-3-methylbutanoate. (R)-2,3-Dihydroxy-3-methylbutanoate + NADP+ <=> (S)-2-Acetolactate + NADPH + H+ (R04439, EC 1.1.1.86). Catalysed by ketol-acid reductoisomerase: ilvC.
4. (R)-2,3-Dihydroxy-3-methylbutanoate <=> 3-Methyl-2-oxobutanoic acid. (R)-2,3-Dihydroxy-3-methylbutanoate <=> 3-Methyl-2-oxobutanoic acid + H2O (R04441, EC 4.2.1.9). Catalysed by dihydroxy-acid dehydratase: ilvD (SD196_25570).
5. 3-Methyl-2-oxobutanoic acid <=> L-Valine. L-Valine + 2-Oxoglutarate <=> 3-Methyl-2-oxobutanoic acid + L-Glutamate (R01214, EC 2.6.1.42). Catalysed by branched-chain amino acid aminotransferase: SD196_03685.
6. New starting compound: 2-Oxobutanoate <=> (S)-2-Aceto-2-hydroxybutanoate. Pyruvate + 2-Oxobutanoate <=> (S)-2-Aceto-2-hydroxybutanoate + CO2 (R08648, EC 2.2.1.6). Catalysed by acetolactate synthase I/II/III large subunit: SD196_12175, SD196_19995, SD196_21435, SD196_23050; acetolactate synthase I/III small subunit: ilvN.
7. (S)-2-Aceto-2-hydroxybutanoate <=> (R)-3-Hydroxy-3-methyl-2-oxopentanoate (R05069, EC 1.1.1.86). Catalysed by ketol-acid reductoisomerase: ilvC.
8. (R)-3-Hydroxy-3-methyl-2-oxopentanoate => (R)-2,3-Dihydroxy-3-methylpentanoate. (R)-2,3-Dihydroxy-3-methylpentanoate + NADP+ <=> (R)-3-Hydroxy-3-methyl-2-oxopentanoate + NADPH + H+ (R05068, EC 1.1.1.86). Catalysed by ketol-acid reductoisomerase: ilvC.
9. (R)-2,3-Dihydroxy-3-methylpentanoate <=> (S)-3-Methyl-2-oxopentanoic acid. (R)-2,3-Dihydroxy-3-methylpentanoate <=> (S)-3-Methyl-2-oxopentanoic acid + H2O (R05070, EC 4.2.1.9). Catalysed by dihydroxy-acid dehydratase: ilvD.
10. (S)-3-Methyl-2-oxopentanoic acid <=> L-Isoleucine. L-Isoleucine + 2-Oxoglutarate <=> (S)-3-Methyl-2-oxopentanoic acid + L-Glutamate (R02199, EC 2.6.1.42). Catalysed by branched-chain amino acid aminotransferase: SD196_03685.

Reaction sequence 6
1. L-Glutamate <=> L-Glutamyl-tRNA(Glu). tRNA(Glu) + L-Glutamate + ATP <=> L-Glutamyl-tRNA(Glu) + Diphosphate + AMP (R05578, EC 6.1.1.17). Catalysed by glutamyl-tRNA synthetase: gltX (SD196_19375).
2. L-Glutamyl-tRNA(Glu) <=> (S)-4-Amino-5-oxopentanoate. L-Glutamyl-tRNA(Glu) + NADPH + H+ <=> (S)-4-Amino-5-oxopentanoate + tRNA(Glu) + NADP+ (R04109, EC 1.2.1.70). Catalysed by glutamyl-tRNA reductase: hemA (SD196_22740).
3. (S)-4-Amino-5-oxopentanoate <=> 5-Aminolevulinate. 5-Aminolevulinate <=> (S)-4-Amino-5-oxopentanoate (R02272, EC 5.4.3.8). Catalysed by glutamate-1-semialdehyde 2,1-aminomutase: hemL (SD196_03665), SD196_27105.
4. 5-Aminolevulinate <=> Porphobilinogen. 2 5-Aminolevulinate <=> Porphobilinogen + 2 H2O (R00036, EC 4.2.1.24). Catalysed by porphobilinogen synthase: hemB (SD196_01415).
5. Porphobilinogen <=> Hydroxymethylbilane. 4 Porphobilinogen + H2O <=> Hydroxymethylbilane + 4 Ammonia (R00084, EC 2.5.1.61). Catalysed by hydroxymethylbilane synthase: hemC (SD196_01325).
6. Hydroxymethylbilane <=> Uroporphyrinogen III. Hydroxymethylbilane <=> Uroporphyrinogen III + H2O (R03165, EC 4.2.1.75). Catalysed by uroporphyrinogen-III synthase: SD196_01330.
7. Uroporphyrinogen III <=> Coproporphyrinogen III. Uroporphyrinogen III <=> Coproporphyrinogen III + 4 CO2 (R03197, EC 4.1.1.37). Catalysed by uroporphyrinogen decarboxylase: hemE (SD196_24840).
8. Coproporphyrinogen III <=> Protoporphyrinogen IX. Coproporphyrinogen III + Oxygen <=> Protoporphyrinogen IX + 2 CO2 + 2 H2O (R03220, EC 1.3.3.3). Catalysed by coproporphyrinogen III oxidase: hemF (SD196_00170). Alternatively: Coproporphyrinogen III + 2 S-Adenosyl-L-methionine <=> Protoporphyrinogen IX + 2 CO2 + 2 L-Methionine + 2 5'-Deoxyadenosine (R06895, EC 1.3.98.3). Catalysed by oxygen-independent coproporphyrinogen III oxidase: hemN (SD196_06685), hemN (SD196_17705).
9. Protoporphyrinogen IX <=> Protoporphyrin. Protoporphyrinogen IX + 3 Acceptor <=> Protoporphyrin + 3 Reduced acceptor (R12605, EC 1.3.99.-). Catalysed by protoporphyrinogen IX oxidase: hemJ (SD196_02865).
10. Protoporphyrin <=> Heme. Protoporphyrin + Fe2+ <=> Heme + 2 H+ (R00310, EC 4.98.1.1). Catalysed by protoporphyrin/coproporphyrin ferrochelatase: hemH (SD196_22685).

Reaction sequence 7
1. L-Lysine <=> 5-Aminopentanamide. L-Lysine + Oxygen <=> 5-Aminopentanamide + CO2 + H2O (R00449, EC 1.13.12.2). Catalysed by lysine 2-monooxygenase: SD196_15580.
2. 5-Aminopentanamide <=> 5-Aminopentanoate. 5-Aminopentanamide + H2O <=> 5-Aminopentanoate + Ammonia (R02273, EC 3.5.1.30). Catalysed by 5-aminopentanamidase: SD196_15585, SD196_26925.
3. 5-Aminopentanoate <=> 5-Oxopentanoate. 5-Aminopentanoate + 2-Oxoglutarate <=> 5-Oxopentanoate + L-Glutamate (R02274, EC 2.6.1.48). Catalysed by 5-aminovalerate/4-aminobutyrate aminotransferase: gabT (SD196_01300), gabT (SD196_12665).
4. 5-Oxopentanoate <=> Glutarate. 5-Oxopentanoate + NAD+ + H2O <=> Glutarate + NADH + H+ (R02401, EC 1.2.1.20). Catalysed by succinate-semialdehyde dehydrogenase / glutarate-semialdehyde dehydrogenase: gabD (SD196_01295), gabD (SD196_06760), gabD (SD196_12660).
5. Glutarate + 2-Oxoglutarate <=> (S)-2-Hydroxyglutarate + Succinate. Glutarate + 2-Oxoglutarate + Oxygen <=> (S)-2-Hydroxyglutarate + Succinate + CO2 (R12216, EC 1.14.11.64). Catalysed by glutarate dioxygenase: glaH (SD196_12650).
6. (S)-2-Hydroxyglutarate <=> 2-Oxoglutarate. (S)-2-Hydroxyglutarate + Quinone <=> 2-Oxoglutarate + Hydroquinone (R12217, EC 1.1.5.13). Catalysed by (S)-2-hydroxyglutarate dehydrogenase: lhgO (SD196_12655).
7. From the product of step 4: Glutarate <=> Glutaryl-CoA. Glutarate + Succinyl-CoA <=> Glutaryl-CoA + Succinate (R13035, EC 2.8.3.-). Catalysed by glutaryl-CoA transferase: SD196_25030.
8. Glutaryl-CoA <=> Crotonoyl-CoA. Glutaryl-CoA + Electron-transferring flavoprotein <=> Crotonoyl-CoA + Reduced electron-transferring flavoprotein + CO2 (R02488, EC 1.3.8.6). Catalysed by glutaryl-CoA dehydrogenase: SD196_25025.
9. Crotonoyl-CoA <=> (S)-3-Hydroxybutanoyl-CoA. Reaction R03026 (paaF, SD196_10570, fadB), as in step 26 of reaction sequence 2.
10. (S)-3-Hydroxybutanoyl-CoA <=> Acetoacetyl-CoA. Reaction R01975 (SD196_10570, fadB, SD196_00310, SD196_09445, SD196_14525), as in step 27 of reaction sequence 2.
11. Acetoacetyl-CoA <=> Acetyl-CoA. Reaction R00238 (SD196_10565, SD196_13345, SD196_15095, SD196_15840, SD196_22200, SD196_23735, SD196_09440, SD196_12855, SD196_12885, SD196_14530, SD196_15880, fadA, SD196_19920), as in step 28 of reaction sequence 2.

Reaction sequence 8
1. 5-Phospho-alpha-D-ribose 1-diphosphate <=> 1-(5-Phospho-D-ribosyl)-ATP. 1-(5-Phospho-D-ribosyl)-ATP + Diphosphate <=> ATP + 5-Phospho-alpha-D-ribose 1-diphosphate (R01071, EC 2.4.2.17). Catalysed by ATP phosphoribosyltransferase: hisG (SD196_05245); ATP phosphoribosyltransferase regulatory subunit: SD196_24375.
2. 1-(5-Phospho-D-ribosyl)-ATP <=> Phosphoribosyl-AMP. 1-(5-Phospho-D-ribosyl)-ATP + H2O <=> Phosphoribosyl-AMP + Diphosphate (R04035, EC 3.6.1.31). Catalysed by phosphoribosyl-ATP pyrophosphohydrolase: SD196_02090.
3. Phosphoribosyl-AMP <=> 5-(5-Phospho-D-ribosylaminoformimino)-1-(5-phosphoribosyl)-imidazole-4-carboxamide. Phosphoribosyl-AMP + H2O <=> 5-(5-Phospho-D-ribosylaminoformimino)-1-(5-phosphoribosyl)-imidazole-4-carboxamide (R04037, EC 3.5.4.19). Catalysed by phosphoribosyl-AMP cyclohydrolase: hisI (SD196_02095).
4. 5-(5-Phospho-D-ribosylaminoformimino)-1-(5-phosphoribosyl)-imidazole-4-carboxamide <=> N-(5'-Phospho-D-1'-ribulosylformimino)-5-amino-1-(5''-phospho-D-ribosyl)-4-imidazolecarboxamide (R04640, EC 5.3.1.16). Catalysed by phosphoribosylformimino-5-aminoimidazole carboxamide ribotide isomerase: hisA (SD196_25315).
5. N-(5'-Phospho-D-1'-ribulosylformimino)-5-amino-1-(5''-phospho-D-ribosyl)-4-imidazolecarboxamide <=> D-erythro-1-(Imidazol-4-yl)glycerol 3-phosphate. N-(5'-Phospho-D-1'-ribulosylformimino)-5-amino-1-(5''-phospho-D-ribosyl)-4-imidazolecarboxamide + L-Glutamine <=> D-erythro-1-(Imidazol-4-yl)glycerol 3-phosphate + 1-(5'-Phosphoribosyl)-5-amino-4-imidazolecarboxamide + L-Glutamate (R04558, EC 4.3.2.10). Catalysed by imidazole glycerol-phosphate synthase subunit HisF: hisF (SD196_25310); imidazole glycerol-phosphate synthase subunit HisH: hisH (SD196_25325).
6. D-erythro-1-(Imidazol-4-yl)glycerol 3-phosphate <=> 3-(Imidazol-4-yl)-2-oxopropyl phosphate. D-erythro-1-(Imidazol-4-yl)glycerol 3-phosphate <=> 3-(Imidazol-4-yl)-2-oxopropyl phosphate + H2O (R03457, EC 4.2.1.19). Catalysed by imidazoleglycerol-phosphate dehydratase: hisB (SD196_25330).
7. 3-(Imidazol-4-yl)-2-oxopropyl phosphate <=> L-Histidinol phosphate. L-Histidinol phosphate + 2-Oxoglutarate <=> 3-(Imidazol-4-yl)-2-oxopropyl phosphate + L-Glutamate (R03243, EC 2.6.1.9). Catalysed by histidinol-phosphate aminotransferase: hisC (SD196_05255), hisC (SD196_08455).
8. L-Histidinol phosphate <=> L-Histidinol. L-Histidinol phosphate + H2O <=> L-Histidinol + Orthophosphate (R03013, EC 3.1.3.15). Catalysed by histidinol-phosphatase: SD196_08085, SD196_25755.
9. L-Histidinol <=> L-Histidinal. L-Histidinol + NAD+ <=> L-Histidinal + NADH + H+ (R03012, EC 1.1.1.23). Catalysed by histidinol dehydrogenase: hisD (SD196_05250).
10. L-Histidinal <=> L-Histidine. L-Histidinal + H2O + NAD+ <=> L-Histidine + NADH + H+ (R01163, EC 1.1.1.23). Catalysed by histidinol dehydrogenase: hisD.

Reaction sequence 9
1. L-Aspartate <=> 4-Phospho-L-aspartate. ATP + L-Aspartate <=> ADP + 4-Phospho-L-aspartate (R00480, EC 2.7.2.4). Catalysed by aspartate kinase: SD196_08620.
2. 4-Phospho-L-aspartate <=> L-Aspartate 4-semialdehyde. L-Aspartate 4-semialdehyde + Orthophosphate + NADP+ <=> 4-Phospho-L-aspartate + NADPH + H+ (R02291, EC 1.2.1.11). Catalysed by aspartate-semialdehyde dehydrogenase: asd (SD196_19265).
3. L-Aspartate 4-semialdehyde <=> (2S,4S)-4-Hydroxy-2,3,4,5-tetrahydrodipicolinate. L-Aspartate 4-semialdehyde + Pyruvate <=> (2S,4S)-4-Hydroxy-2,3,4,5-tetrahydrodipicolinate + H2O (R10147, EC 4.3.3.7). Catalysed by 4-hydroxy-tetrahydrodipicolinate synthase: dapA (SD196_07890), dapA (SD196_21210).
4. (2S,4S)-4-Hydroxy-2,3,4,5-tetrahydrodipicolinate <=> 2,3,4,5-Tetrahydrodipicolinate. 2,3,4,5-Tetrahydrodipicolinate + NAD+ + H2O <=> (2S,4S)-4-Hydroxy-2,3,4,5-tetrahydrodipicolinate + NADH + H+ (R04198, EC 1.17.1.8). Catalysed by 4-hydroxy-tetrahydrodipicolinate reductase: dapB (SD196_23340). Alternatively: 2,3,4,5-Tetrahydrodipicolinate + NADP+ + H2O <=> (2S,4S)-4-Hydroxy-2,3,4,5-tetrahydrodipicolinate + NADPH + H+ (R04199, EC 1.17.1.8). Catalysed by 4-hydroxy-tetrahydrodipicolinate reductase: dapB.
5. 2,3,4,5-Tetrahydrodipicolinate <=> N-Succinyl-2-L-amino-6-oxoheptanedioate. Succinyl-CoA + 2,3,4,5-Tetrahydrodipicolinate + H2O <=> CoA + N-Succinyl-2-L-amino-6-oxoheptanedioate (R04365, EC 2.3.1.117). Catalysed by 2,3,4,5-tetrahydropyridine-2,6-dicarboxylate N-succinyltransferase: dapD (SD196_20610).
6. N-Succinyl-2-L-amino-6-oxoheptanedioate <=> N-Succinyl-LL-2,6-diaminoheptanedioate. N-Succinyl-LL-2,6-diaminoheptanedioate + 2-Oxoglutarate <=> N-Succinyl-2-L-amino-6-oxoheptanedioate + L-Glutamate (R04475, EC 2.6.1.17). Catalysed by N-succinyldiaminopimelate aminotransferase: dapC (SD196_20590).
7. N-Succinyl-LL-2,6-diaminoheptanedioate <=> LL-2,6-Diaminoheptanedioate. N-Succinyl-LL-2,6-diaminoheptanedioate + H2O <=> Succinate + LL-2,6-Diaminoheptanedioate (R02734, EC 3.5.1.18). Catalysed by succinyl-diaminopimelate desuccinylase: dapE (SD196_20635).
8. LL-2,6-Diaminoheptanedioate <=> meso-2,6-Diaminoheptanedioate (R02735, EC 5.1.1.7). Catalysed by diaminopimelate epimerase: dapF (SD196_09790), dapF (SD196_26180).
9. meso-2,6-Diaminoheptanedioate <=> L-Lysine. meso-2,6-Diaminoheptanedioate <=> L-Lysine + CO2 (R00451, EC 4.1.1.20). Catalysed by diaminopimelate decarboxylase: lysA (SD196_15015), lysA (SD196_26175).

Reaction sequence 10
1. Cob(II)yrinate a,c diamide <=> Adenosyl cobyrinate a,c diamide. 2 ATP + 2 Cob(II)yrinate a,c diamide + [Reduced NADPH---hemoprotein reductase] <=> 2 Triphosphate + 2 Adenosyl cobyrinate a,c diamide + [Oxidized NADPH---hemoprotein reductase] (R12184, EC 2.5.1.17). Catalysed by cob(I)alamin adenosyltransferase: SD196_05495; cob(I)alamin adenosyltransferase: cobO (SD196_07585).
2. Adenosyl cobyrinate a,c diamide <=> Adenosyl cobyrinate hexaamide. Adenosyl cobyrinate a,c diamide + 4 L-Glutamine + 4 ATP + 4 H2O <=> Adenosyl cobyrinate hexaamide + 4 L-Glutamate + 4 Orthophosphate + 4 ADP (R05225, EC 6.3.5.10). Catalysed by adenosylcobyric acid synthase: SD196_07610.
3. Adenosyl cobyrinate hexaamide <=> Adenosyl cobinamide. ATP + Adenosyl cobyrinate hexaamide + (R)-1-Aminopropan-2-ol <=> ADP + Orthophosphate + Adenosyl cobinamide (R07302, EC 6.3.1.10). Catalysed by cobalamin biosynthesis protein CobC: cobD (SD196_07605); adenosylcobinamide-phosphate synthase: cbiB (SD196_07600).
4. Adenosyl cobinamide <=> Adenosyl cobinamide phosphate. Adenosyl cobinamide + ATP <=> Adenosyl cobinamide phosphate + ADP (R05221, EC 2.7.1.156). Catalysed by adenosylcobinamide kinase / adenosylcobinamide-phosphate guanylyltransferase: cobU (SD196_07615). Alternatively: Adenosyl cobinamide + GTP <=> Adenosyl cobinamide phosphate + GDP (R06558, EC 2.7.1.156). Catalysed by adenosylcobinamide kinase / adenosylcobinamide-phosphate guanylyltransferase: cobU.
Alternative to steps 3-4: Adenosyl cobyrinate hexaamide <=> Adenosyl cobinamide phosphate. Adenosyl cobyrinate hexaamide + D-1-Aminopropan-2-ol O-phosphate + ATP <=> Adenosyl cobinamide phosphate + ADP + Orthophosphate (R06529, EC 6.3.1.10). Catalysed by cobalamin biosynthesis protein CobC: cobD; adenosylcobinamide-phosphate synthase: cbiB.
5. Adenosyl cobinamide phosphate <=> Adenosine-GDP-cobinamide. Adenosyl cobinamide phosphate + GTP <=> Adenosine-GDP-cobinamide + Diphosphate (R05222, EC 2.7.7.62). Catalysed by adenosylcobinamide kinase / adenosylcobinamide-phosphate guanylyltransferase: cobU.
6. New starting compound: Dimethylbenzimidazole <=> N1-(5-Phospho-alpha-D-ribosyl)-5,6-dimethylbenzimidazole. Nicotinate D-ribonucleotide + Dimethylbenzimidazole <=> Nicotinate + N1-(5-Phospho-alpha-D-ribosyl)-5,6-dimethylbenzimidazole + H+ (R04148, EC 2.4.2.21). Catalysed by nicotinate-nucleotide--dimethylbenzimidazole phosphoribosyltransferase: cobT (SD196_07620).
7. N1-(5-Phospho-alpha-D-ribosyl)-5,6-dimethylbenzimidazole <=> alpha-Ribazole. N1-(5-Phospho-alpha-D-ribosyl)-5,6-dimethylbenzimidazole + H2O <=> alpha-Ribazole + Orthophosphate (R04594, EC 3.1.3.73). Catalysed by alpha-ribazole phosphatase: cobC (SD196_07625).
8. Adenosine-GDP-cobinamide + alpha-Ribazole <=> Cobamide coenzyme. Cobamide coenzyme + GMP <=> Adenosine-GDP-cobinamide + alpha-Ribazole (R05223, EC 2.7.8.26). Catalysed by adenosylcobinamide-GDP ribazoletransferase: SD196_07630.

Reaction sequence 11
1. Malonyl-[acyl-carrier protein] <=> Malonyl-[acp] methyl ester. S-Adenosyl-L-methionine + Malonyl-[acyl-carrier protein] <=> S-Adenosyl-L-homocysteine + Malonyl-[acp] methyl ester (R09543, EC 2.1.1.197). Catalysed by malonyl-CoA O-methyltransferase: bioC (SD196_02430).
2. Malonyl-[acp] methyl ester <=> 3-Ketoglutaryl-[acp] methyl ester. Malonyl-[acp] methyl ester + Malonyl-[acyl-carrier protein] <=> 3-Ketoglutaryl-[acp] methyl ester + CO2 + Acyl-carrier protein (R10115, EC 2.3.1.179, 2.3.1.41). Catalysed by 3-oxoacyl-[acyl-carrier-protein] synthase I: fabB; 3-oxoacyl-[acyl-carrier-protein] synthase II: fabF.
3. 3-Ketoglutaryl-[acp] methyl ester <=> 3-Hydroxyglutaryl-[acp] methyl ester. 3-Ketoglutaryl-[acp] methyl ester + NADPH + H+ <=> 3-Hydroxyglutaryl-[acp] methyl ester + NADP+ (R10116, EC 1.1.1.100). Catalysed by 3-oxoacyl-[acyl-carrier protein] reductase: SD196_05540, SD196_10200, SD196_11555, SD196_13370, SD196_13910, SD196_13975, SD196_15120, fabG, SD196_23740.
4. 3-Hydroxyglutaryl-[acp] methyl ester <=> Enoylglutaryl-[acp] methyl ester. 3-Hydroxyglutaryl-[acp] methyl ester <=> Enoylglutaryl-[acp] methyl ester + H2O (R10117, EC 4.2.1.59). Catalysed by 3-hydroxyacyl-[acyl-carrier-protein] dehydratase: fabZ.
5. Enoylglutaryl-[acp] methyl ester <=> Glutaryl-[acp] methyl ester. Enoylglutaryl-[acp] methyl ester + NADPH + H+ <=> Glutaryl-[acp] methyl ester + NADP+ (R10118, EC 1.3.1.10). Catalysed by enoyl-[acyl-carrier protein] reductase I: fabI.
6. Glutaryl-[acp] methyl ester <=> 3-Ketopimeloyl-[acp] methyl ester. Glutaryl-[acp] methyl ester + Malonyl-[acyl-carrier protein] <=> 3-Ketopimeloyl-[acp] methyl ester + CO2 + Acyl-carrier protein (R10119, EC 2.3.1.179, 2.3.1.41). Catalysed by 3-oxoacyl-[acyl-carrier-protein] synthase I: fabB; 3-oxoacyl-[acyl-carrier-protein] synthase II: fabF.
7. 3-Ketopimeloyl-[acp] methyl ester <=> 3-Hydroxypimeloyl-[acp] methyl ester. 3-Ketopimeloyl-[acp] methyl ester + NADPH + H+ <=> 3-Hydroxypimeloyl-[acp] methyl ester + NADP+ (R10120, EC 1.1.1.100). Catalysed by 3-oxoacyl-[acyl-carrier protein] reductase: SD196_05540, SD196_10200, SD196_11555, SD196_13370, SD196_13910, SD196_13975, SD196_15120, fabG, SD196_23740.
8. 3-Hydroxypimeloyl-[acp] methyl ester <=> Enoylpimeloyl-[acp] methyl ester. 3-Hydroxypimeloyl-[acp] methyl ester <=> Enoylpimeloyl-[acp] methyl ester + H2O (R10121, EC 4.2.1.59). Catalysed by 3-hydroxyacyl-[acyl-carrier-protein] dehydratase: fabZ.
9. Enoylpimeloyl-[acp] methyl ester <=> Pimeloyl-[acyl-carrier protein] methyl ester. Enoylpimeloyl-[acp] methyl ester + NADPH + H+ <=> Pimeloyl-[acyl-carrier protein] methyl ester + NADP+ (R10122, EC 1.3.1.10). Catalysed by enoyl-[acyl-carrier protein] reductase I: fabI.
10. Pimeloyl-[acyl-carrier protein] methyl ester <=> Pimeloyl-[acyl-carrier protein]. Pimeloyl-[acyl-carrier protein] methyl ester + H2O <=> Pimeloyl-[acyl-carrier protein] + Methanol (R09725, EC 3.1.1.85). Catalysed by pimeloyl-[acyl-carrier protein] methyl ester esterase: SD196_02425.

Reaction sequence 12
1. GTP <=> 2,5-Diamino-6-(5-phospho-D-ribosylamino)pyrimidin-4(3H)-one. GTP + 4 H2O <=> Formate + 2,5-Diamino-6-(5-phospho-D-ribosylamino)pyrimidin-4(3H)-one + 2 Orthophosphate (R00425, EC 3.5.4.25). Catalysed by GTP cyclohydrolase II: ribA (SD196_03440); 3,4-dihydroxy 2-butanone 4-phosphate synthase / GTP cyclohydrolase II: ribBA (SD196_03405), SD196_11825.
2. 2,5-Diamino-6-(5-phospho-D-ribosylamino)pyrimidin-4(3H)-one <=> 5-Amino-6-(5'-phosphoribosylamino)uracil. 2,5-Diamino-6-(5-phospho-D-ribosylamino)pyrimidin-4(3H)-one + H2O <=> 5-Amino-6-(5'-phosphoribosylamino)uracil + Ammonia (R03459, EC 3.5.4.26). Catalysed by diaminohydroxyphosphoribosylaminopyrimidine deaminase / 5-amino-6-(5-phosphoribosylamino)uracil reductase: ribD (SD196_03395).
3. 5-Amino-6-(5'-phosphoribosylamino)uracil <=> 5-Amino-6-(5'-phospho-D-ribitylamino)uracil. 5-Amino-6-(5'-phospho-D-ribitylamino)uracil + NADP+ <=> 5-Amino-6-(5'-phosphoribosylamino)uracil + NADPH + H+ (R03458, EC 1.1.1.193). Catalysed by diaminohydroxyphosphoribosylaminopyrimidine deaminase / 5-amino-6-(5-phosphoribosylamino)uracil reductase: ribD.
4. 5-Amino-6-(5'-phospho-D-ribitylamino)uracil <=> 5-Amino-6-(1-D-ribitylamino)uracil. 5-Amino-6-(5'-phospho-D-ribitylamino)uracil + H2O <=> 5-Amino-6-(1-D-ribitylamino)uracil + Orthophosphate (R07280, EC 3.1.3.104). Catalysed by FMN hydrolase / 5-amino-6-(5-phospho-D-ribitylamino)uracil phosphatase: SD196_26195.
5. New starting compound: D-Ribulose 5-phosphate <=> L-3,4-Dihydroxybutan-2-one 4-phosphate. D-Ribulose 5-phosphate <=> L-3,4-Dihydroxybutan-2-one 4-phosphate + Formate (R07281, EC 4.1.99.12). Catalysed by 3,4-dihydroxy 2-butanone 4-phosphate synthase / GTP cyclohydrolase II: ribBA, SD196_11825.
6. 5-Amino-6-(1-D-ribitylamino)uracil + L-3,4-Dihydroxybutan-2-one 4-phosphate <=> 6,7-Dimethyl-8-(D-ribityl)lumazine. 5-Amino-6-(1-D-ribitylamino)uracil + L-3,4-Dihydroxybutan-2-one 4-phosphate <=> 6,7-Dimethyl-8-(D-ribityl)lumazine + 2 H2O + Orthophosphate (R04457, EC 2.5.1.78). Catalysed by 6,7-dimethyl-8-ribityllumazine synthase: ribE (SD196_03410).
7. 6,7-Dimethyl-8-(D-ribityl)lumazine <=> Riboflavin. 2 6,7-Dimethyl-8-(D-ribityl)lumazine <=> Riboflavin + 5-Amino-6-(1-D-ribitylamino)uracil (R00066, EC 2.5.1.9). Catalysed by riboflavin synthase: SD196_03400.
8. Riboflavin <=> FMN. ATP + Riboflavin <=> ADP + FMN (R00549, EC 2.7.1.26). Catalysed by riboflavin kinase / FMN adenylyltransferase: ribF (SD196_04475).
9. FMN <=> FAD. ATP + FMN <=> Diphosphate + FAD (R00161, EC 2.7.7.2). Catalysed by riboflavin kinase / FMN adenylyltransferase: ribF.

Reaction sequence 13 (genes listed for only part of it)
1. L-Methionine <=> S-Adenosyl-L-methionine. Orthophosphate + Diphosphate + S-Adenosyl-L-methionine <=> ATP + L-Methionine + H2O (R00177, EC 2.5.1.6). Catalysed by S-adenosylmethionine synthetase: metK (SD196_24950).
2. S-Adenosyl-L-methionine <=> S-Adenosylmethioninamine. S-Adenosyl-L-methionine + H+ <=> S-Adenosylmethioninamine + CO2 (R00178, EC 4.1.1.50). Catalysed by S-adenosylmethionine decarboxylase: speD (SD196_02830).
3. S-Adenosylmethioninamine <=> 5'-Methylthioadenosine. S-Adenosylmethioninamine + Putrescine <=> 5'-Methylthioadenosine + Spermidine (R01920, EC 2.5.1.16). Catalysed by spermidine synthase: speE (SD196_10460), speE (SD196_12325).
4. 5'-Methylthioadenosine <=> 5-Methylthio-D-ribose. Reaction R01401. No gene is listed for this step.
5. 5-Methylthio-D-ribose <=> S-Methyl-5-thio-D-ribose 1-phosphate. Reaction R04143. No gene is listed for this step.
Alternative to steps 4-5: 5'-Methylthioadenosine <=> S-Methyl-5-thio-D-ribose 1-phosphate. 5'-Methylthioadenosine + Orthophosphate <=> Adenine + S-Methyl-5-thio-D-ribose 1-phosphate (R01402, EC 2.4.2.28). Catalysed by purine-nucleoside/S-methyl-5'-thioadenosine phosphorylase / adenosine deaminase: pgeF (SD196_04565).
6. S-Methyl-5-thio-D-ribose 1-phosphate <=> S-Methyl-5-thio-D-ribulose 1-phosphate (R04420, EC 5.3.1.23). Catalysed by methylthioribose-1-phosphate isomerase: mtnA (SD196_08435).
7. S-Methyl-5-thio-D-ribulose 1-phosphate <=> 2,3-Diketo-5-methylthiopentyl-1-phosphate. S-Methyl-5-thio-D-ribulose 1-phosphate <=> 2,3-Diketo-5-methylthiopentyl-1-phosphate + H2O (R07392, EC 4.2.1.109). Catalysed by methylthioribulose-1-phosphate dehydratase: SD196_10415, SD196_12380.
8. 2,3-Diketo-5-methylthiopentyl-1-phosphate <=> 2-Hydroxy-3-keto-5-methylthiopentenyl-1-phosphate. Reaction R07393. No gene is listed for this step.
9. 2-Hydroxy-3-keto-5-methylthiopentenyl-1-phosphate <=> 1,2-Dihydroxy-5-(methylthio)pent-1-en-3-one. Reaction R07394. No gene is listed for this step.
Alternative to steps 8-9: 2,3-Diketo-5-methylthiopentyl-1-phosphate <=> 1,2-Dihydroxy-5-(methylthio)pent-1-en-3-one. 2,3-Diketo-5-methylthiopentyl-1-phosphate + H2O <=> 1,2-Dihydroxy-5-(methylthio)pent-1-en-3-one + Orthophosphate (R07395, EC 3.1.3.77). Catalysed by enolase-phosphatase E1: mtnC (SD196_10425).
10. 1,2-Dihydroxy-5-(methylthio)pent-1-en-3-one <=> 4-Methylthio-2-oxobutanoic acid. 1,2-Dihydroxy-5-(methylthio)pent-1-en-3-one + Oxygen <=> 4-Methylthio-2-oxobutanoic acid + Formate (R07364, EC 1.13.11.54). Catalysed by 1,2-dihydroxy-3-keto-5-methylthiopentene dioxygenase: SD196_10420, SD196_12385.
11. 4-Methylthio-2-oxobutanoic acid <=> L-Methionine. 4-Methylthio-2-oxobutanoic acid + L-Glutamate <=> L-Methionine + 2-Oxoglutarate (R07396, EC 2.6.1.57). Catalysed by aromatic-amino-acid transaminase: SD196_19400.

Reaction sequence 14
1. L-Leucine <=> 4-Methyl-2-oxopentanoate. L-Leucine + 2-Oxoglutarate <=> 4-Methyl-2-oxopentanoate + L-Glutamate (R01090, EC 2.6.1.42). Catalysed by branched-chain amino acid aminotransferase: SD196_03685.
2. 4-Methyl-2-oxopentanoate + Enzyme N6-(lipoyl)lysine => [Dihydrolipoyllysine-residue (2-methylpropanoyl)transferase] S-(3-methylbutanoyl)dihydrolipoyllysine. 4-Methyl-2-oxopentanoate + Thiamin diphosphate <=> 3-Methyl-1-hydroxybutyl-ThPP + CO2 (R07601, EC 1.2.4.4). Catalysed by 2-oxoisovalerate dehydrogenase E1 component subunit alpha: SD196_11645; 2-oxoisovalerate dehydrogenase E1 component subunit beta: SD196_11640. Then: 3-Methyl-1-hydroxybutyl-ThPP + Enzyme N6-(lipoyl)lysine <=> [Dihydrolipoyllysine-residue (2-methylpropanoyl)transferase] S-(3-methylbutanoyl)dihydrolipoyllysine + Thiamin diphosphate (R07602, EC 1.2.4.4). Catalysed by 2-oxoisovalerate dehydrogenase E1 component subunit alpha: SD196_11645; 2-oxoisovalerate dehydrogenase E1 component subunit beta: SD196_11640.
3. [Dihydrolipoyllysine-residue (2-methylpropanoyl)transferase] S-(3-methylbutanoyl)dihydrolipoyllysine <=> 3-Methylbutanoyl-CoA + Enzyme N6-(dihydrolipoyl)lysine. 3-Methylbutanoyl-CoA + Enzyme N6-(dihydrolipoyl)lysine <=> CoA + [Dihydrolipoyllysine-residue (2-methylpropanoyl)transferase] S-(3-methylbutanoyl)dihydrolipoyllysine (R04097, EC 2.3.1.168). Catalysed by 2-oxoisovalerate dehydrogenase E2 component (dihydrolipoyl transacylase): SD196_11635.
4. Enzyme N6-(dihydrolipoyl)lysine <=> Enzyme N6-(lipoyl)lysine. Reaction R07618 (lpdA), as in step 6 of reaction sequence 3.
5. From the product of step 3: 3-Methylbutanoyl-CoA <=> 3-Methylcrotonyl-CoA. 3-Methylbutanoyl-CoA + FAD <=> 3-Methylcrotonyl-CoA + FADH2 (R04095, EC 1.3.8.4, 1.3.8.7). Catalysed by acyl-CoA dehydrogenase: SD196_13890, SD196_13920, SD196_15825, SD196_17765, SD196_24630, SD196_27205; isovaleryl-CoA dehydrogenase: SD196_16030.
6. 3-Methylcrotonyl-CoA <=> 3-Methylglutaconyl-CoA. ATP + 3-Methylcrotonyl-CoA + HCO3- <=> ADP + Orthophosphate + 3-Methylglutaconyl-CoA (R04138, EC 6.4.1.4). Catalysed by 3-methylcrotonyl-CoA carboxylase alpha subunit: SD196_16045; 3-methylcrotonyl-CoA carboxylase beta subunit: SD196_16035.
7. 3-Methylglutaconyl-CoA <=> (S)-3-Hydroxy-3-methylglutaryl-CoA. (S)-3-Hydroxy-3-methylglutaryl-CoA <=> 3-Methylglutaconyl-CoA + H2O (R02085, EC 4.2.1.18). Catalysed by methylglutaconyl-CoA hydratase: SD196_16040.
8. (S)-3-Hydroxy-3-methylglutaryl-CoA <=> Acetoacetate. (S)-3-Hydroxy-3-methylglutaryl-CoA <=> Acetyl-CoA + Acetoacetate (R01360, EC 4.1.3.4). Catalysed by hydroxymethylglutaryl-CoA lyase: SD196_16050.

Reaction sequence 15
1. Chorismate <=> 4-Hydroxybenzoate. 4-Hydroxybenzoate + Pyruvate <=> Chorismate (R01302, EC 4.1.3.40). Catalysed by chorismate lyase: SD196_26590.
2. 4-Hydroxybenzoate + all-trans-Polyprenyl diphosphate <=> 4-Hydroxy-3-polyprenylbenzoate. all-trans-Polyprenyl diphosphate + 4-Hydroxybenzoate <=> 4-Hydroxy-3-polyprenylbenzoate + Diphosphate (R05000, EC 2.5.1.39). Catalysed by 4-hydroxybenzoate polyprenyltransferase: ubiA (SD196_26595).
3. 4-Hydroxy-3-polyprenylbenzoate <=> 2-Polyprenylphenol. 2-Polyprenylphenol + CO2 <=> 4-Hydroxy-3-polyprenylbenzoate (R04985, EC 4.1.1.98). Catalysed by 4-hydroxy-3-polyprenylbenzoate decarboxylase: ubiD (SD196_01440); flavin prenyltransferase: ubiX (SD196_04050), SD196_12505.
4. 2-Polyprenylphenol <=> 2-Polyprenyl-6-hydroxyphenol. 2-Polyprenylphenol + NADPH + H+ + Oxygen <=> 2-Polyprenyl-6-hydroxyphenol + NADP+ + H2O (R08768, EC 1.14.13.240). Catalysed by 2-polyprenylphenol 6-hydroxylase: SD196_01565.
5. 2-Polyprenyl-6-hydroxyphenol <=> 2-Polyprenyl-6-methoxyphenol. 2-Polyprenyl-6-hydroxyphenol + S-Adenosyl-L-methionine <=> 2-Polyprenyl-6-methoxyphenol + S-Adenosyl-L-homocysteine (R08769, EC 2.1.1.222). Catalysed by 2-polyprenyl-6-hydroxyphenyl methylase / 3-demethylubiquinone-9 3-methyltransferase: ubiG (SD196_08425).
6. 2-Polyprenyl-6-methoxyphenol <=> 2-Methoxy-6-all-trans-polyprenyl-1,4-benzoquinol. 2-Polyprenyl-6-methoxyphenol + Oxygen <=> 2-Methoxy-6-all-trans-polyprenyl-1,4-benzoquinol + H2O (R12658, EC 1.14.13.-). Catalysed by 2-octaprenyl-6-methoxyphenol hydroxylase: ubiH (SD196_01560).
7. 2-Methoxy-6-all-trans-polyprenyl-1,4-benzoquinol <=> 5-Methoxy-2-methyl-3-(all-trans-polyprenyl)benzene-1,4-diol. S-Adenosyl-L-methionine + 2-Methoxy-6-all-trans-polyprenyl-1,4-benzoquinol <=> S-Adenosyl-L-homocysteine + 5-Methoxy-2-methyl-3-(all-trans-polyprenyl)benzene-1,4-diol (R09737, EC 2.1.1.201). Catalysed by demethylmenaquinone methyltransferase / 2-methoxy-6-polyprenyl-1,4-benzoquinol methylase: ubiE (SD196_02110).
8. 5-Methoxy-2-methyl-3-(all-trans-polyprenyl)benzene-1,4-diol <=> 3-Demethylubiquinol. 5-Methoxy-2-methyl-3-(all-trans-polyprenyl)benzene-1,4-diol + Reduced acceptor + Oxygen <=> 3-Demethylubiquinol + Acceptor + H2O (R12067, EC 1.14.99.60). Catalysed by 3-demethoxyubiquinol 3-hydroxylase: coq7 (SD196_02835).

This pathway is Metabolic pathways - Pseudomonas sp. W03.
KEGG pathway pswo01100
